filtered-Reactions.tbl (DriesClose/Validation-PaRMMoSaHN): glycolysis III (from glucose)
Organism: an organism or community that the file does not name
39 reactions and 16 genes.

1. 2-phospho-D-glycerate hydro-lyase (phosphoenolpyruvate-forming) (rxn00459_c0), EC 4.2.1.11
   2-Phospho-D-glycerate <-> H2O + Phosphoenolpyruvate  (cytosol)
   Genes: EGBHEG_25955

2. ATP:pyruvate 2-O-phosphotransferase (rxn00148_c0), EC 2.7.1.40
   H+ + ADP + Phosphoenolpyruvate -> Pyruvate + ATP  (cytosol)
   Genes: EGBHEG_06850 or EGBHEG_25260

3. GTP:pyruvate 2-O-phosphotransferase (rxn00304_c0), EC 2.7.1.40
   H+ + Phosphoenolpyruvate + GDP -> Pyruvate + GTP  (cytosol)
   Genes: EGBHEG_06850 or EGBHEG_25260

4. CTP:pyruvate 2-O-phosphotransferase (rxn00411_c0), EC 2.7.1.40
   H+ + Phosphoenolpyruvate + CDP -> Pyruvate + CTP  (cytosol)
   Genes: EGBHEG_06850 or EGBHEG_25260

5. CTP:D-fructose-6-phosphate 1-phosphotransferase (rxn00554_c0), EC 2.7.1.11
   CTP + D-fructose-6-phosphate -> H+ + CDP + D-fructose-1,6-bisphosphate  (cytosol)
   Genes: EGBHEG_06845 or EGBHEG_18480

6. D-fructose-1,6-bisphosphate D-glyceraldehyde-3-phosphate-lyase (glycerone-phosphate-forming) (rxn00786_c0), EC 4.1.2.13, 4.1.2.7
   D-fructose-1,6-bisphosphate <-> Glycerone-phosphate + Glyceraldehyde3-phosphate  (cytosol)
   Genes: EGBHEG_00765 or EGBHEG_16535

7. D-glyceraldehyde-3-phosphate aldose-ketose-isomerase (rxn00747_c0), EC 5.3.1.1
   Glyceraldehyde3-phosphate <-> Glycerone-phosphate  (cytosol)
   Genes: EGBHEG_07860 or EGBHEG_25940

8. Sedoheptulose 1,7-bisphosphate D-glyceraldehyde-3-phosphate-lyase (rxn01334_c0), EC 4.1.2.13, 4.1.2.7
   Sedoheptulose 1,7-bisphosphate <-> Glycerone-phosphate + D-Erythrose4-phosphate  (cytosol)
   Genes: EGBHEG_00765 or EGBHEG_16535

9. D-Fructose 1-phosphate D-glyceraldehyde-3-phosphate-lyase (rxn01870_c0), EC 4.1.2.13, 4.1.2.7
   D-fructose-1-phosphate <-> Glycerone-phosphate + D-Glyceraldehyde  (cytosol)
   Genes: EGBHEG_00765 or EGBHEG_16535

10. beta-D-fructose-1,6-bisphosphate D-glyceraldehyde-3-phosphate-lyase (glycerone-phosphate-forming) (rxn15116_c0), EC 4.1.2.13, 4.1.2.7
   1,6-di-O-phosphonato-beta-D-fructofuranose <-> Glycerone-phosphate + Glyceraldehyde3-phosphate  (cytosol)
   Genes: EGBHEG_00765 or EGBHEG_16535

11. D-Glyceraldehyde-3-phosphate:NAD+ oxidoreductase(phosphorylating) (rxn00781_c0), EC 1.2.1.12
   Phosphate + NAD + Glyceraldehyde3-phosphate <-> H+ + NADH + 1,3-Bisphospho-D-glycerate  (cytosol)
   Genes: EGBHEG_25930

12. ATP:3-phospho-D-glycerate 1-phosphotransferase (rxn01100_c0), EC 2.7.2.3
   ATP + 3-Phosphoglycerate <-> ADP + 1,3-Bisphospho-D-glycerate  (cytosol)
   Genes: EGBHEG_25935

13. CTP:Sedoheptulose 7-phosphate 1-phosphotransferase (rxn01346_c0), EC 2.7.1.11
   CTP + Sedoheptulose7-phosphate -> H+ + CDP + Sedoheptulose 1,7-bisphosphate  (cytosol)
   Genes: EGBHEG_06845 or EGBHEG_18480

14. CTP:D-Tagatose 6-phosphate 1-phosphotransferase (rxn02315_c0), EC 2.7.1.11
   CTP + D-Tagatose 6-phosphate -> H+ + CDP + D-Tagatose 1,6-biphosphate  (cytosol)
   Genes: EGBHEG_06845 or EGBHEG_18480

15. CTP:D-fructose-6-phosphate 1-phosphotransferase (rxn15063_c0), EC 2.7.1.11
   CTP + 6-O-phosphonato-beta-D-fructofuranose -> H+ + CDP + 1,6-di-O-phosphonato-beta-D-fructofuranose  (cytosol)
   Genes: EGBHEG_06845 or EGBHEG_18480

16. UTP:pyruvate 2-O-phosphotransferase (rxn00460_c0), EC 2.7.1.40
   H+ + UDP + Phosphoenolpyruvate -> Pyruvate + UTP  (cytosol)
   Genes: EGBHEG_06850 or EGBHEG_25260

17. UTP:D-fructose-6-phosphate 1-phosphotransferase (rxn00556_c0), EC 2.7.1.11
   UTP + D-fructose-6-phosphate -> H+ + UDP + D-fructose-1,6-bisphosphate  (cytosol)
   Genes: EGBHEG_06845 or EGBHEG_18480

18. UTP:Sedoheptulose 7-phosphate 1-phosphotransferase (rxn01347_c0), EC 2.7.1.11
   UTP + Sedoheptulose7-phosphate -> H+ + UDP + Sedoheptulose 1,7-bisphosphate  (cytosol)
   Genes: EGBHEG_06845 or EGBHEG_18480

19. UTP:D-Tagatose 6-phosphate 1-phosphotransferase (rxn02316_c0), EC 2.7.1.11
   UTP + D-Tagatose 6-phosphate -> H+ + UDP + D-Tagatose 1,6-biphosphate  (cytosol)
   Genes: EGBHEG_06845 or EGBHEG_18480

20. UTP:D-fructose-6-phosphate 1-phosphotransferase (rxn15065_c0), EC 2.7.1.11
   UTP + 6-O-phosphonato-beta-D-fructofuranose -> H+ + UDP + 1,6-di-O-phosphonato-beta-D-fructofuranose  (cytosol)
   Genes: EGBHEG_06845 or EGBHEG_18480

21. ITP:pyruvate 2-O-phosphotransferase (rxn00517_c0), EC 2.7.1.40
   H+ + Phosphoenolpyruvate + IDP -> Pyruvate + ITP  (cytosol)
   Genes: EGBHEG_06850 or EGBHEG_25260

22. ITP:D-fructose-6-phosphate 1-phosphotransferase (rxn00557_c0), EC 2.7.1.11
   ITP + D-fructose-6-phosphate -> H+ + IDP + D-fructose-1,6-bisphosphate  (cytosol)
   Genes: EGBHEG_06845 or EGBHEG_18480

23. ITP:Sedoheptulose 7-phosphate 1-phosphotransferase (rxn01348_c0), EC 2.7.1.11
   ITP + Sedoheptulose7-phosphate -> H+ + IDP + Sedoheptulose 1,7-bisphosphate  (cytosol)
   Genes: EGBHEG_06845 or EGBHEG_18480

24. ITP:D-Tagatose 6-phosphate 1-phosphotransferase (rxn02317_c0), EC 2.7.1.11
   ITP + D-Tagatose 6-phosphate -> H+ + IDP + D-Tagatose 1,6-biphosphate  (cytosol)
   Genes: EGBHEG_06845 or EGBHEG_18480

25. ITP:D-fructose-6-phosphate 1-phosphotransferase (rxn15066_c0), EC 2.7.1.11
   ITP + 6-O-phosphonato-beta-D-fructofuranose -> H+ + IDP + 1,6-di-O-phosphonato-beta-D-fructofuranose  (cytosol)
   Genes: EGBHEG_06845 or EGBHEG_18480

26. dATP:pyruvate 2-O-phosphotransferase (rxn00840_c0), EC 2.7.1.40
   H+ + Phosphoenolpyruvate + dADP -> Pyruvate + dATP  (cytosol)
   Genes: EGBHEG_06850 or EGBHEG_25260

27. dGTP:pyruvate 2-O-phosphotransferase (rxn01354_c0), EC 2.7.1.40
   H+ + Phosphoenolpyruvate + dGDP -> Pyruvate + dGTP  (cytosol)
   Genes: EGBHEG_06850 or EGBHEG_25260

28. NTP:pyruvate O2-phosphotransferase (rxn01667_c0), EC 2.7.1.40
   H+ + Phosphoenolpyruvate + NDP -> Pyruvate + NTP  (cytosol)
   Genes: EGBHEG_06850 or EGBHEG_25260

29. D-glucose-6-phosphate aldose-ketose-isomerase (rxn00558_c0), EC 5.3.1.9
   D-glucose-6-phosphate <-> D-fructose-6-phosphate  (cytosol)
   Genes: EGBHEG_08375 or EGBHEG_23370

30. ATP:D-fructose-6-phosphate 1-phosphotransferase (rxn00545_c0), EC 2.7.1.11
   ATP + D-fructose-6-phosphate -> H+ + ADP + D-fructose-1,6-bisphosphate  (cytosol)
   Genes: EGBHEG_06845 or EGBHEG_18480

31. beta-D-Glucose 6-phosphate ketol-isomerase (rxn02380_c0), EC 5.3.1.9
   beta-D-Glucose 6-phosphate <-> D-fructose-6-phosphate  (cytosol)
   Genes: EGBHEG_08375 or EGBHEG_23370

32. 2,3-bisphospho-D-glycerate 2-phosphohydrolase (rxn01104_c0), EC 5.4.2.11, 3.1.3.13
   H2O + DPG -> Phosphate + 2 H+ + 3-Phosphoglycerate  (cytosol)
   Genes: EGBHEG_00010

33. 2-Phospho-D-glycerate 2,3-phosphomutase (rxn01106_c0), EC 5.4.2.12
   2-Phospho-D-glycerate <-> 3-Phosphoglycerate  (cytosol)
   Genes: EGBHEG_00010 or EGBHEG_25945

34. ATP:Sedoheptulose 7-phosphate 1-phosphotransferase (rxn01343_c0), EC 2.7.1.11
   ATP + Sedoheptulose7-phosphate -> H+ + ADP + Sedoheptulose 1,7-bisphosphate  (cytosol)
   Genes: EGBHEG_06845 or EGBHEG_18480

35. alpha-D-Glucose 6-phosphate ketol-isomerase (rxn01977_c0), EC 5.3.1.9
   D-glucose-6-phosphate <-> beta-D-Glucose 6-phosphate  (cytosol)
   Genes: EGBHEG_08375 or EGBHEG_23370

36. ATP:D-tagatose-6-phosphate 1-phosphotransferase (rxn02314_c0), EC 2.7.1.11
   ATP + D-Tagatose 6-phosphate -> H+ + ADP + D-Tagatose 1,6-biphosphate  (cytosol)
   Genes: EGBHEG_00460 or EGBHEG_06845 or EGBHEG_18480

37. 3-Phospho-D-erythronate hydro-lyase (rxn02936_c0), EC 4.2.1.11
   3-Phospho-D-erythronate <-> H2O + Phosphoenol-4-deoxy-3-tetrulosonate  (cytosol)
   Genes: EGBHEG_25955

38. alpha-D-Glucose 6-phosphate ketol-isomerase (rxn15364_c0), EC 5.3.1.9
   6-O-phosphonato-alpha-D-glucopyranose <-> 6-O-phosphonato-beta-D-fructofuranose  (cytosol)
   Genes: EGBHEG_08375 or EGBHEG_23370

39. ATP:D-fructose-6-phosphate 1-phosphotransferase (rxn15493_c0), EC 2.7.1.11
   ATP + 6-O-phosphonato-beta-D-fructofuranose -> H+ + ADP + 1,6-di-O-phosphonato-beta-D-fructofuranose  (cytosol)
   Genes: EGBHEG_06845 or EGBHEG_18480